Cardiolipin Biosynthesis CL(i-16:0/17:0/i-21:0/24:0) (SMP0693467)

Organism: Rattus norvegicus
Category: Metabolite Pathway / Metabolic
Propagated by homology from SMP0237997

Description:
Cardiolipin (CL) is an important component of the inner mitochondrial membrane where it constitutes about 20% of the total lipid composition. It is essential for the optimal function of numerous enzymes that are involved in mitochondrial energy metabolism (Wikipedia). Cardiolipin biosynthesis occurs mainly in the mitochondria, but there also exists an alternative synthesis route for CDP-diacylglycerol that takes place in the endoplasmic reticulum. This second route may supplement this pathway. All membrane-localized enzymes are coloured dark green in the image. First, dihydroxyacetone phosphate (or glycerone phosphate) from glycolysis is used by the cytosolic enzyme glycerol-3-phosphate dehydrogenase [NAD(+)] to synthesize sn-glycerol 3-phosphate. Second, the mitochondrial outer membrane enzyme glycerol-3-phosphate acyltransferase esterifies an acyl-group to the sn-1 position of sn-glycerol 3-phosphate to form 1-acyl-sn-glycerol 3-phosphate (lysophosphatidic acid or LPA). Third, the enzyme 1-acyl-sn-glycerol-3-phosphate acyltransferase converts LPA into phosphatidic acid (PA or 1,2-diacyl-sn-glycerol 3-phosphate) by esterifying an acyl-group to the sn-2 position of the glycerol backbone. PA is then transferred to the inner mitochondrial membrane to continue cardiolipin synthesis. Fourth, magnesium-dependent phosphatidate cytidylyltransferase catalyzes the conversion of PA into CDP-diacylglycerol. Fifth, CDP-diacylglycerol--glycerol-3-phosphate 3-phosphatidyltransferase synthesizes phosphatidylglycerophosphate (PGP). Sixth, phosphatidylglycerophosphatase and protein-tyrosine phosphatase dephosphorylates PGP to form phosphatidylglycerol (PG). Last, cardiolipin synthase catalyzes the synthesis of cardiolipin by transferring a phosphatidyl group from a second CDP-diacylglycerol to PG. It requires a divalent metal cation cofactor.

References:
PMID 15057822, PMID 22673903, PMID 15489334, PMID 15632090